AGORA 1.03 Bacteroides coprophilus DSM 18228: Vitamin B6 metabolism
Organism: Bacteroides coprophilus DSM 18228
11 reactions and 7 genes.

1. Erythrose 4-phosphate dehydrogenase (E4PD), EC 1.2.1.72
   D-Erythrose 4-phosphate + H2O + NAD+ ⇌ 4-Phospho-D-erythronate + 2 H+ + NADH  (cytosol)
   Genes: 547042.5.peg.1046

2. Erythronate 4-phosphate (4per) dehydrogenase (PERD), EC 1.1.1.290
   4-Phospho-D-erythronate + NAD+ ⇌ H+ + NADH + 2-Oxo-3-hydroxy-4-phosphobutanoate  (cytosol)
   Genes: 547042.5.peg.1768

3. O-Phospho-4-hydroxy-L-threonine:2-oxoglutarate aminotransferase (OHPBAT), EC 2.6.1.52
   L-glutamate(1-) + 2-Oxo-3-hydroxy-4-phosphobutanoate ⇌ 2-Oxoglutarate + O-Phospho-4-hydroxy-L-threonine  (cytosol)
   Genes: 547042.5.peg.1286

4. 4-Hydroxy-L-threonine synthase (4HTHRS), EC 4.2.3, 4.2.3.1
   H2O + O-Phospho-4-hydroxy-L-threonine → 4-Hydroxy-L-threonine + phosphate  (cytosol)
   Genes: 547042.5.peg.2829

5. NAD-dependent threonine 4-phosphate dehydrogenase (PHTHRDH)
   NAD+ + O-Phospho-4-hydroxy-L-threonine ⇌ 2-Amino-3-oxo-4-phosphonooxybutyrate + H+ + NADH  (cytosol)
   Genes: 547042.5.peg.674

6. 4-hydroxythreonine-4-phosphate dehydrogenase (AMOPBHL)
   2-Amino-3-oxo-4-phosphonooxybutyrate + H+ → 3-Amino-2-oxopropyl phosphate + CO2  (cytosol)

7. pyridoxine 5-phosphate synthase (PDX5PSYN)
   3-Amino-2-oxopropyl phosphate + 1-deoxy-D-xylulose 5-phosphate → 2 H2O + H+ + Pyridoxine 5-phosphate + phosphate  (cytosol)
   Genes: 547042.5.peg.1637

8. Pyridoxamine Kinase (PYDAMK), EC 2.7.1.35
   ATP + Pyridoxamine → ADP + H+ + Pyridoxamine 5-phosphate  (cytosol)
   Genes: 547042.5.peg.1284

9. Pyridoxine Kinase (PYDXNK), EC 2.7.1.35
   ATP + Pyridoxine → ADP + H+ + Pyridoxine 5-phosphate  (cytosol)
   Genes: 547042.5.peg.1284

10. Pyridoxine:Oxygen Oxidoreductase (Deaminating) (r0389)
   O2 + Pyridoxine ⇌ Hydrogen peroxide + Pyridoxal  (cytosol)

11. Pyridoxal Kinase (PYDXK), EC 2.7.1.35
   ATP + Pyridoxal → ADP + H+ + Pyridoxal 5-phosphate  (cytosol)
   Genes: 547042.5.peg.1284

Genes: 547042.5.peg.2829, 547042.5.peg.1046, 547042.5.peg.1286, 547042.5.peg.1637, 547042.5.peg.1768, 547042.5.peg.674, 547042.5.peg.1284